One subsystem of AGORA2 Lactobacillus crispatus 214 1, a genome-scale metabolic model of Lactobacillus crispatus 214 1, version 2.01: 4 reactions and 2 genes.
Reactions are grouped by the subsystem they have in other AGORA2 strains.

- Chloramphenicol + proton + Nicotinamide adenine dinucleotide phosphate - reduced <-> Water + Nicotinamide adenine dinucleotide phosphate + Nitrosochloramphenicol in the cytoplasm. Chloramphenicol Microbiota nitroreduction, encoded by 679188.3.1211.peg.
- Clonazepam + 3 proton + 3 Nicotinamide adenine dinucleotide phosphate - reduced <-> 7-Aminoclonazepam + 2 Water + 3 Nicotinamide adenine dinucleotide phosphate in the cytoplasm. Clonazepam Microbiota nitroreduction, encoded by 679188.3.1211.peg.
- Water + Lactulose -> D-Fructose + D-Galactose in the extracellular. B-Galactosidase (Lactulose), Extracellular, encoded by 679188.3.44_10.peg.
- 3 proton + 3 Nicotinamide adenine dinucleotide phosphate - reduced + Nitrazepam, Benzalin, Neozepam <-> 7-Amino Nitrozepam + 2 Water + 3 Nicotinamide adenine dinucleotide phosphate in the cytoplasm. Nitrazepam Microbiota nitroreduction, encoded by 679188.3.1211.peg.

Subsystem: Drug metabolism